EMBL GEMs Senegalimassilia anaerobia JC110 type strain JC110: Transport, Inner Membrane
Organism: Senegalimassilia anaerobia JC110 type strain JC110
78 reactions and 23 genes.
The model file names no subsystems; reactions are grouped by the subsystem or pathway that their identifiers have in BiGG, VMH, KEGG or MetaCyc, so a group may be only a fragment of its pathway.

- 2-dodecanoyl-sn-glycerol 3-phosphate [periplasm] -> 2-dodecanoyl-sn-glycerol 3-phosphate [cytosol]. 2-Acyl-sn-glycero-3-phosphatidate (n-C12:0) transporter via facilitated diffusion (periplasm), no gene assigned.
- 2-Acyl-sn-glycero-3-phosphoethanolamine (n-C12:0) [periplasm] -> 2-Acyl-sn-glycero-3-phosphoethanolamine (n-C12:0) [cytosol]. 2-Acyl-sn-glycero-3-phosphoethanolamine (n-C12:0) transporter via facilitated diffusion (periplasm), no gene assigned.
- 2-Acyl-sn-glycero-3-phosphoethanolamine (n-C14:0) [periplasm] -> 2-Acyl-sn-glycero-3-phosphoethanolamine (n-C14:0) [cytosol]. 2-Acyl-sn-glycero-3-phosphoethanolamine (n-C14:0) transporter via facilitated diffusion (periplasm), no gene assigned.
- 2-Acyl-sn-glycero-3-phosphoethanolamine (n-C14:1) [periplasm] -> 2-Acyl-sn-glycero-3-phosphoethanolamine (n-C14:1) [cytosol]. 2-Acyl-sn-glycero-3-phosphoethanolamine (n-C14:1) transporter via facilitated diffusion (periplasm), no gene assigned.
- 2-Acyl-sn-glycero-3-phosphoethanolamine (n-C16:0) [periplasm] -> 2-Acyl-sn-glycero-3-phosphoethanolamine (n-C16:0) [cytosol]. 2-Acyl-sn-glycero-3-phosphoethanolamine (n-C16:0) transporter via facilitated diffusion (periplasm), no gene assigned.
- 2-Acyl-sn-glycero-3-phosphoethanolamine (n-C16:1) [periplasm] -> 2-Acyl-sn-glycero-3-phosphoethanolamine (n-C16:1) [cytosol]. 2-Acyl-sn-glycero-3-phosphoethanolamine (n-C16:1) transporter via facilitated diffusion (periplasm), no gene assigned.
- 2-Acyl-sn-glycero-3-phosphoethanolamine (n-C18:0) [periplasm] -> 2-Acyl-sn-glycero-3-phosphoethanolamine (n-C18:0) [cytosol]. 2-Acyl-sn-glycero-3-phosphoethanolamine (n-C18:0) transporter via facilitated diffusion (periplasm), no gene assigned.
- 2-Acyl-sn-glycero-3-phosphoethanolamine (n-C18:1) [periplasm] -> 2-Acyl-sn-glycero-3-phosphoethanolamine (n-C18:1) [cytosol]. 2-Acyl-sn-glycero-3-phosphoethanolamine (n-C18:1) transporter via facilitated diffusion (periplasm), no gene assigned.
- 2-Acyl-sn-glycero-3-phosphoglycerol (n-C12:0) [periplasm] -> 2-Acyl-sn-glycero-3-phosphoglycerol (n-C12:0) [cytosol]. 2-Acyl-sn-glycero-3-phosphoglycerol (n-C12:0) transporter via facilitated diffusion (periplasm), no gene assigned.
- 2-Acyl-sn-glycero-3-phosphoglycerol (n-C14:0) [periplasm] -> 2-Acyl-sn-glycero-3-phosphoglycerol (n-C14:0) [cytosol]. 2-Acyl-sn-glycero-3-phosphoglycerol (n-C14:0) transporter via facilitated diffusion (periplasm), no gene assigned.
- 2-Acyl-sn-glycero-3-phosphoglycerol (n-C14:1) [periplasm] -> 2-Acyl-sn-glycero-3-phosphoglycerol (n-C14:1) [cytosol]. 2-Acyl-sn-glycero-3-phosphoglycerol (n-C14:1) transporter via facilitated diffusion (periplasm), no gene assigned.
- 2-Acyl-sn-glycero-3-phosphoglycerol (n-C16:0) [periplasm] -> 2-Acyl-sn-glycero-3-phosphoglycerol (n-C16:0) [cytosol]. 2-Acyl-sn-glycero-3-phosphoglycerol (n-C16:0) transporter via facilitated diffusion (periplasm), no gene assigned.
- 2-Acyl-sn-glycero-3-phosphoglycerol (n-C16:1) [periplasm] -> 2-Acyl-sn-glycero-3-phosphoglycerol (n-C16:1) [cytosol]. 2-Acyl-sn-glycero-3-phosphoglycerol (n-C16:1) transporter via facilitated diffusion (periplasm), no gene assigned.
- 2-Acyl-sn-glycero-3-phosphoglycerol (n-C18:0) [periplasm] -> 2-Acyl-sn-glycero-3-phosphoglycerol (n-C18:0) [cytosol]. 2-Acyl-sn-glycero-3-phosphoglycerol (n-C18:0) transporter via facilitated diffusion (periplasm), no gene assigned.
- Adenine [periplasm] + H+ [periplasm] <-> Adenine [cytosol] + H+ [cytosol]. Adenine transport via proton symport (reversible) (periplasm), encoded by SFHG_RS01765.
- L-Arabinose [cytosol] + H+ [periplasm] -> H+ [cytosol] + L-Arabinose [periplasm]. L-arabinose transport via proton antiport (periplasm), encoded by SFHG_RS04670.
- Ornithine [cytosol] + L-Arginine [periplasm] <-> L-Arginine [cytosol] + Ornithine [periplasm]. Arginine/ornithine antiporter (periplasm), encoded by WP_042433462.1.
- Ornithine [cytosol] + Putrescine [periplasm] <-> Putrescine [cytosol] + Ornithine [periplasm]. Putrescine/ornithine antiporter (periplasm), no gene assigned.
- L-Aspartate [periplasm] + H+ [periplasm] -> L-Aspartate [cytosol] + H+ [cytosol]. L-aspartate transport in via proton symport (periplasm), encoded by WP_042436154.1 or SFHG_RS07645.
- ATP [cytosol] + H2O [cytosol] + Calcium [periplasm] -> ADP [cytosol] + Calcium [cytosol] + H+ [cytosol] + Phosphate [cytosol]. Calcium transport via ABC system (periplasm) (EC 3.6.3.8), encoded by WP_081468946.1.
- D-Carnitine [periplasm] + H+ [periplasm] <-> D-Carnitine [cytosol] + H+ [cytosol]. D-carnitine outward transport (H+ antiport), encoded by SFHG_RS00210.
- L-Carnitine [periplasm] + H+ [periplasm] <-> L-Carnitine [cytosol] + H+ [cytosol]. L-carnitine outward transport (H+ antiport), encoded by SFHG_RS00210.
- ATP [cytosol] + H2O [cytosol] + Crotonobetaine [periplasm] -> ADP [cytosol] + Crotonobetaine [cytosol] + H+ [cytosol] + Phosphate [cytosol]. Crotonobetaine transport via ABC system (periplasm), no gene assigned.
- Crotonobetaine [periplasm] + H+ [periplasm] <-> Crotonobetaine [cytosol] + H+ [cytosol]. Cronobetaine outward transport (H+ antiport), encoded by SFHG_RS00210.
- ATP [cytosol] + H2O [cytosol] + L-Cysteine [periplasm] -> ADP [cytosol] + L-Cysteine [cytosol] + H+ [cytosol] + Phosphate [cytosol]. L-cysteine uptake via ABC system (periplasm) (EC 3.6.3.21), encoded by SFHG_RS07110 and SFHG_RS07115 and SFHG_RS07105.
- D-Alanine [periplasm] + H+ [periplasm] -> D-Alanine [cytosol] + H+ [cytosol]. D-alanine transport in via proton symport (periplasm), no gene assigned.
- L-Glutamate [periplasm] + H+ [periplasm] <-> L-Glutamate [cytosol] + H+ [cytosol]. L-glutamate transport via proton symport, reversible (periplasm), encoded by WP_042436154.1 or SFHG_RS07645.
- Glycine betaine [periplasm] + H+ [periplasm] -> Glycine betaine [cytosol] + H+ [cytosol]. Glycine betaine transport via proton symport (periplasm), encoded by SFHG_RS00210.
- H2O [periplasm] <-> H2O [cytosol]. H2O transport via diffusion (periplasm), spontaneous (no gene).
- 3-hydroxycinnamic acid [periplasm] + H+ [periplasm] <-> 3-hydroxycinnamic acid [cytosol] + H+ [cytosol]. 3-hydroxycinnamic acid transport via proton symport, reversible (periplasm), encoded by WP_042436470.1.
- H+ [periplasm] + Hexanoate (n-C6:0) [periplasm] <-> H+ [cytosol] + Hexanoate (n-C6:0) [cytosol]. Hexanoate transport via proton symport, reversible (periplasm), no gene assigned.
- H+ [periplasm] + L-Isoleucine [periplasm] <-> H+ [cytosol] + L-Isoleucine [cytosol]. L-isoleucine reversible transport via proton symport (periplasm), encoded by WP_042435117.1.
- H+ [periplasm] + L-Leucine [periplasm] <-> H+ [cytosol] + L-Leucine [cytosol]. L-leucine reversible transport via proton symport (periplasm), encoded by WP_042435117.1.
- Potassium [cytosol] + Ammonium [periplasm] -> Ammonium [cytosol] + Potassium [periplasm]. Ammonium transport out via K+ antiport (periplasm), encoded by SFHG_RS05980.
- ATP [cytosol] + H2O [cytosol] + 1,2-didodecanoyl-sn-glycerol 3-phosphate [cytosol] -> ADP [cytosol] + H+ [cytosol] + Phosphate [cytosol] + 1,2-didodecanoyl-sn-glycerol 3-phosphate [periplasm]. Phosphatidate transport via ABC system (n-C12:0, periplasm), encoded by SFHG_RS05190.
- ATP [cytosol] + H2O [cytosol] + Phosphatidylethanolamine (didodecanoyl, n-C12:0) [cytosol] -> ADP [cytosol] + H+ [cytosol] + Phosphate [cytosol] + Phosphatidylethanolamine (didodecanoyl, n-C12:0) [periplasm]. Phosphatidylethanolamine transport via ABC system (n-C12:0, periplasm), encoded by SFHG_RS05190.
- ATP [cytosol] + H2O [cytosol] + Phosphatidylethanolamine (ditetradecanoyl, n-C14:0) [cytosol] -> ADP [cytosol] + H+ [cytosol] + Phosphate [cytosol] + Phosphatidylethanolamine (ditetradecanoyl, n-C14:0) [periplasm]. Phosphatidylethanolamine transport via ABC system (n-C14:0, periplasm), encoded by SFHG_RS05190.
- ATP [cytosol] + H2O [cytosol] + Phosphatidylethanolamine (ditetradec-7-enoyl, n-C14:1) [cytosol] -> ADP [cytosol] + H+ [cytosol] + Phosphate [cytosol] + Phosphatidylethanolamine (ditetradec-7-enoyl, n-C14:1) [periplasm]. Phosphatidylethanolamine transport via ABC system (n-C14:1, periplasm), encoded by SFHG_RS05190.
- ATP [cytosol] + H2O [cytosol] + Phosphatidylethanolamine (dihexadecanoyl, n-C16:0) [cytosol] -> ADP [cytosol] + H+ [cytosol] + Phosphate [cytosol] + Phosphatidylethanolamine (dihexadecanoyl, n-C16:0) [periplasm]. Phosphatidylethanolamine transport via ABC system (n-C16:0, periplasm), encoded by SFHG_RS05190.
- ATP [cytosol] + H2O [cytosol] + Phosphatidylethanolamine (dihexadec-9enoyl, n-C16:1) [cytosol] -> ADP [cytosol] + H+ [cytosol] + Phosphate [cytosol] + Phosphatidylethanolamine (dihexadec-9enoyl, n-C16:1) [periplasm]. Phosphatidylethanolamine transport via ABC system (n-C16:1, periplasm), encoded by SFHG_RS05190.
- ATP [cytosol] + H2O [cytosol] + Phosphatidylethanolamine (dioctadecanoyl, n-C18:0) [cytosol] -> ADP [cytosol] + H+ [cytosol] + Phosphate [cytosol] + Phosphatidylethanolamine (dioctadecanoyl, n-C18:0) [periplasm]. Phosphatidylethanolamine transport via ABC system (n-C18:0, periplasm), encoded by SFHG_RS05190.
- ATP [cytosol] + H2O [cytosol] + Phosphatidylethanolamine (dioctadec-11-enoyl, n-C18:1) [cytosol] -> ADP [cytosol] + H+ [cytosol] + Phosphate [cytosol] + Phosphatidylethanolamine (dioctadec-11-enoyl, n-C18:1) [periplasm]. Phosphatidylethanolamine transport via ABC system (n-C18:1, periplasm), encoded by SFHG_RS05190.
- ATP [cytosol] + H2O [cytosol] + Phosphatidylglycerol (didodecanoyl, n-C12:0) [cytosol] -> ADP [cytosol] + H+ [cytosol] + Phosphate [cytosol] + Phosphatidylglycerol (didodecanoyl, n-C12:0) [periplasm]. Phosphatidylglycerol transport via ABC system (n-C12:0, periplasm), encoded by SFHG_RS05190.
- ATP [cytosol] + H2O [cytosol] + Phosphatidylglycerol (ditetradecanoyl, n-C14:0) [cytosol] -> ADP [cytosol] + H+ [cytosol] + Phosphate [cytosol] + Phosphatidylglycerol (ditetradecanoyl, n-C14:0) [periplasm]. Phosphatidylglycerol transport via ABC system (n-C14:0, periplasm), encoded by SFHG_RS05190.
- ATP [cytosol] + H2O [cytosol] + Phosphatidylglycerol (ditetradec-7-enoyl, n-C14:1) [cytosol] -> ADP [cytosol] + H+ [cytosol] + Phosphate [cytosol] + Phosphatidylglycerol (ditetradec-7-enoyl, n-C14:1) [periplasm]. Phosphatidylglycerol transport via ABC system (n-C14:1, periplasm), encoded by SFHG_RS05190.
- ATP [cytosol] + H2O [cytosol] + Phosphatidylglycerol (dihexadecanoyl, n-C16:0) [cytosol] -> ADP [cytosol] + H+ [cytosol] + Phosphate [cytosol] + Phosphatidylglycerol (dihexadecanoyl, n-C16:0) [periplasm]. Phosphatidylglycerol transport via ABC system (n-C16:0, periplasm), encoded by SFHG_RS05190.
- ATP [cytosol] + H2O [cytosol] + Phosphatidylglycerol (dihexadec-9-enoyl, n-C16:1) [cytosol] -> ADP [cytosol] + H+ [cytosol] + Phosphate [cytosol] + Phosphatidylglycerol (dihexadec-9-enoyl, n-C16:1) [periplasm]. Phosphatidylglycerol transport via ABC system (n-C16:1, periplasm), encoded by SFHG_RS05190.
- ATP [cytosol] + H2O [cytosol] + Phosphatidylglycerol (dioctadecanoyl, n-C18:0) [cytosol] -> ADP [cytosol] + H+ [cytosol] + Phosphate [cytosol] + Phosphatidylglycerol (dioctadecanoyl, n-C18:0) [periplasm]. Phosphatidylglycerol transport via ABC system (n-C18:0, periplasm), encoded by SFHG_RS05190.
- ATP [cytosol] + H2O [cytosol] + Phosphatidylglycerol (dioctadec-11-enoyl, n-C18:1) [cytosol] -> ADP [cytosol] + H+ [cytosol] + Phosphate [cytosol] + Phosphatidylglycerol (dioctadec-11-enoyl, n-C18:1) [periplasm]. Phosphatidylglycerol transport via ABC system (n-C18:1, periplasm), encoded by SFHG_RS05190.
- ATP [cytosol] + H2O [cytosol] + Phosphatidylglycerophosphate (didodecanoyl, n-C12:0) [cytosol] -> ADP [cytosol] + H+ [cytosol] + Phosphate [cytosol] + Phosphatidylglycerophosphate (didodecanoyl, n-C12:0) [periplasm]. Phosphatidylglycerophosphate transport via ABC system (n-C12:0, periplasm), encoded by SFHG_RS05190.
- ATP [cytosol] + H2O [cytosol] + Phosphatidylglycerophosphate (ditetradecanoyl, n-C14:0) [cytosol] -> ADP [cytosol] + H+ [cytosol] + Phosphate [cytosol] + Phosphatidylglycerophosphate (ditetradecanoyl, n-C14:0) [periplasm]. Phosphatidylglycerophosphate transport via ABC system (n-C14:0, periplasm), encoded by SFHG_RS05190.
- ATP [cytosol] + H2O [cytosol] + Phosphatidylglycerophosphate (ditetradec-7-enoyl, n-C14:1) [cytosol] -> ADP [cytosol] + H+ [cytosol] + Phosphate [cytosol] + Phosphatidylglycerophosphate (ditetradec-7-enoyl, n-C14:1) [periplasm]. Phosphatidylglycerophosphate transport via ABC system (n-C14:1, periplasm), encoded by SFHG_RS05190.
- ATP [cytosol] + H2O [cytosol] + Phosphatidylglycerophosphate (dihexadecanoyl, n-C16:0) [cytosol] -> ADP [cytosol] + H+ [cytosol] + Phosphate [cytosol] + Phosphatidylglycerophosphate (dihexadecanoyl, n-C16:0) [periplasm]. Phosphatidylglycerophosphate transport via ABC system (n-C16:0, periplasm), encoded by SFHG_RS05190.
- ATP [cytosol] + H2O [cytosol] + Phosphatidylglycerophosphate (dihexadec-9-enoyl, n-C16:1) [cytosol] -> ADP [cytosol] + H+ [cytosol] + Phosphate [cytosol] + Phosphatidylglycerophosphate (dihexadec-9-enoyl, n-C16:1) [periplasm]. Phosphatidylglycerophosphate transport via ABC system (n-C16:1, periplasm), encoded by SFHG_RS05190.
- ATP [cytosol] + H2O [cytosol] + Phosphatidylglycerophosphate (dioctadecanoyl, n-C18:0) [cytosol] -> ADP [cytosol] + H+ [cytosol] + Phosphate [cytosol] + Phosphatidylglycerophosphate (dioctadecanoyl, n-C18:0) [periplasm]. Phosphatidylglycerophosphate transport via ABC system (n-C18:0, periplasm), encoded by SFHG_RS05190.
- ATP [cytosol] + H2O [cytosol] + Phosphatidylglycerophosphate (dioctadec-11-enoyl, n-C18:1) [cytosol] -> ADP [cytosol] + H+ [cytosol] + Phosphate [cytosol] + Phosphatidylglycerophosphate (dioctadec-11-enoyl, n-C18:1) [periplasm]. Phosphatidylglycerophosphate transport via ABC system (n-C18:1, periplasm), encoded by SFHG_RS05190.
- Sodium [periplasm] + (R)-Pantothenate [periplasm] -> Sodium [cytosol] + (R)-Pantothenate [cytosol]. Pantothenate sodium symporter (periplasm), encoded by panF.
- Sodium [periplasm] + Propionate (n-C3:0) [periplasm] -> Sodium [cytosol] + Propionate (n-C3:0) [cytosol]. Na+/Propionate symporter (periplasm), encoded by SFHG_RS00630 or SFHG_RS05560.
- H+ [periplasm] + L-Proline [periplasm] <-> H+ [cytosol] + L-Proline [cytosol]. L-proline reversible transport via proton symport (periplasm), encoded by SFHG_RS00210.
- Sodium [periplasm] + L-Proline [periplasm] -> Sodium [cytosol] + L-Proline [cytosol]. Na+/Proline-L symporter (periplasm), encoded by SFHG_RS00630 or SFHG_RS05560.
- ATP [cytosol] + H2O [cytosol] + Putrescine [periplasm] -> ADP [cytosol] + H+ [cytosol] + Phosphate [cytosol] + Putrescine [cytosol]. Putrescine transport via ABC system (periplasm) (EC 3.6.3.31), encoded by WP_042433045.1.
- H+ [periplasm] + Putrescine [periplasm] -> H+ [cytosol] + Putrescine [cytosol]. Putrescine transport in via proton symport, encoded by SFHG_RS00285.
- H+ [periplasm] + L-Serine [periplasm] <-> H+ [cytosol] + L-Serine [cytosol]. L-serine reversible transport via proton symport (periplasm), no gene assigned.
- Sodium [periplasm] + L-Serine [periplasm] -> Sodium [cytosol] + L-Serine [cytosol]. L-serine via sodium symport (periplasm), encoded by sstT.
- Spermidine [cytosol] + H+ [periplasm] -> H+ [cytosol] + Spermidine [periplasm]. Spermidine transport out via proton antiport (periplasm), encoded by WP_081469041.1.
- H+ [periplasm] + L-Threonine [periplasm] <-> H+ [cytosol] + L-Threonine [cytosol]. L-threonine reversible transport via proton symport (periplasm), no gene assigned.
- Sodium [periplasm] + L-Threonine [periplasm] -> Sodium [cytosol] + L-Threonine [cytosol]. L-threonine  via sodium symport (periplasm), encoded by sstT.
- H+ [periplasm] + L-Valine [periplasm] <-> H+ [cytosol] + L-Valine [cytosol]. L-valine reversible transport via proton symport (periplasm), encoded by WP_042435117.1.
- H+ [periplasm] + Arsenate [periplasm] <-> Arsenate [cytosol] + H+ [cytosol]. Arsenate reversible transport via symport (periplasm), encoded by SFHG_RS02520.
- Arsenate [cytosol] + Sodium [periplasm] -> Sodium [cytosol] + Arsenate [periplasm]. Arsenate transporter via sodium antiport (periplasm), no gene assigned.
- H+ [periplasm] + D Arabinose [periplasm] -> H+ [cytosol] + D Arabinose [cytosol]. D-arabinose transport via proton symport (periplasm), no gene assigned.
- H+ [periplasm] + D Arabinose [cytosol] -> H+ [cytosol] + D Arabinose [periplasm]. D-arabinose transport via proton antiport (periplasm), encoded by SFHG_RS04670.
- Formate [periplasm] + H+ [periplasm] -> Formate [cytosol] + H+ [cytosol]. Formate transport via proton symport (uptake only, periplasm), encoded by WP_042434051.1.
- Formate [cytosol] -> Formate [periplasm]. Formate transport via diffusion (cytoplasm to periplasm), encoded by WP_042434051.1.
- Lactose [cytosol] + H+ [periplasm] -> H+ [cytosol] + Lactose [periplasm]. Lactose transport via proton aniport (periplasm), encoded by SFHG_RS04670.
- H+ [periplasm] + Lactose [periplasm] <-> H+ [cytosol] + Lactose [cytosol]. Lactose transport via proton symport (periplasm), no gene assigned.
- H+ [periplasm] + Melibiose [periplasm] -> H+ [cytosol] + Melibiose [cytosol]. Melibiose transport in via symport (periplasm), no gene assigned.
- Melibiose [cytosol] + H+ [periplasm] -> H+ [cytosol] + Melibiose [periplasm]. Melibiose transport in via antiport (periplasm), encoded by SFHG_RS04670.